Sulfur metabolism in Streptococcus salivarius (strain 57.I)
Subsystem of Path2Models BMID000000142758, a genome-scale metabolic model of Streptococcus salivarius (strain 57.I). It holds 4 reactions and 4 genes.
The model assigns no subsystems; reactions are grouped by the KEGG pathway of their KEGG reaction, so a group may be only a fragment of its pathway. Arrows are two-way because the pipeline did not curate directions.

- acetate + L-cysteine zwitterion ⇌ O-acetyl-L-serine zwitterion + hydrogen sulfide in the intracellular. O3-acetyl-L-serine:hydrogen-sulfide 2-amino-2-carboxyethyltransferase (EC 2.5.1.47, 2.5.1.49, 2.5.1.65, 4.2.99.8), encoded by Ssal_01825.
- CoA + O-acetyl-L-serine zwitterion ⇌ acetyl-CoA(4-) + L-serine in the intracellular. acetyl-CoA:L-serine O-acetyltransferase (EC 2.3.1.30), encoded by Ssal_02089.
- O-succinyl-L-homoserinate(1-) + hydrogen sulfide ⇌ homocysteine zwitterion + succinate(2-) in the intracellular. O4-succinyl-L-homoserine:hydrogen sulfide S-(3-amino-3-carboxypropyl)transferase (EC 2.5.1.-, 2.5.1.48, 4.2.99.9), encoded by Ssal_01840.
- CoA + O-succinyl-L-homoserinate(1-) ⇌ L-homoserine zwitterion + succinyl-CoA(5-) in the intracellular. Succinyl-CoA:L-homoserine O-succinyltransferase (EC 2.3.1.46), encoded by Ssal_01297.